Path2Models BMID000000141294: Propanoate metabolism
Organism: Bifidobacterium animalis subsp. lactis (strain DSM 10140 / JCM 10602 / LMG 18314)
7 reactions and 8 genes.
The model assigns no subsystems; reactions are grouped by the KEGG pathway of their KEGG reaction, so a group may be only a fragment of its pathway. Arrows are two-way because the pipeline did not curate directions.

- ATP + propionate <-> propanoyl phosphate + ADP in the intracellular. ATP:propanoate phosphotransferase (EC 2.7.2.1, 2.7.2.15), encoded by BALAT_RS04805.
- CoA + propanoyl phosphate <-> propionyl-CoA(4-) + phosphate in the intracellular. propanoyl-CoA:phosphate propanoyltransferase (EC 2.3.1.8, 2.3.1.n10), encoded by pta.
- formate + propionyl-CoA(4-) <-> CoA + 2-oxobutanoate in the intracellular. propanoyl-CoA:formate C-propanoyltransferase (EC 2.3.1.54), encoded by pflB.
- H(+) + NADH(2-) + 2-oxobutanoate <-> 2-hydroxybutyrate + NAD(+) in the intracellular. 2-Hydroxybutyrate:NAD+ oxidoreductase (EC 1.1.1.27), encoded by BALAT_RS01600 or BALAT_RS06020.
- H(+) + malonyl-CoA(5-) + ADP + phosphate <-> acetyl-CoA(4-) + ATP + bicarbonate in the intracellular. Acetyl-CoA:carbon-dioxide ligase (ADP-forming) (EC 6.4.1.2), encoded by BALAT_RS01570.
- ADP + phosphate + succinyl-CoA(5-) <-> CoA + succinate(2-) + ATP in the intracellular. Succinate:CoA ligase (ADP-forming) (EC 6.2.1.4, 6.2.1.5), encoded by sucD or sucC.
- H(+) + CoA + succinate(2-) + GTP <-> GDP(2-) + phosphate + succinyl-CoA(5-) in the intracellular. Succinate:CoA ligase (GDP-forming) (EC 6.2.1.4), encoded by sucD or sucC.

Genes: sucD, sucC, pta, pflB, BALAT_RS04805, BALAT_RS01600, BALAT_RS06020, BALAT_RS01570